lane821s003037_bin.1.p (franciscozorrilla/soil_auxo): 4 hydroxyphenylacetate catabolism
Organism: an organism or community that the file does not name
5 reactions and 1 gene.
The model file names no subsystems; reactions are grouped by the subsystem or pathway that their identifiers have in BiGG, VMH, KEGG or MetaCyc, so a group may be only a fragment of its pathway.

reaction | equation | compartment | EC | gene rule | PMID
4HOXPACMOF: 4 hydroxyphenylacetate 3 monooxygenase FADH2 | 4-Hydroxyphenylacetate + FADH2 + O2 → 3-4-Dihydroxyphenylacetate + FAD + H2O | cytosol | 1.14.14.9 | - | -
DHPDO: 3 4 dihydroxyphenylacetate 2 3 dioxygenase | 3-4-Dihydroxyphenylacetate + O2 → 2-Hydroxy-5-carboxymethylmuconate-Semialdehyde + H+ | cytosol | 1.13.11.15 | - | -
CMCMSAD: 4 carboxy 2 hydroxymuconate 6 semialdehyde dehydrogenase | 2-Hydroxy-5-carboxymethylmuconate-Semialdehyde + H2O + NAD+ → 5-Carboxymethyl-2-hydroxymuconate + 2 H+ + NADH | cytosol | 1.1.1.312, 1.2.1.60 | - | -
CMHMI: 5 carboxymethyl 2 hydroxymuconate delta isomerase | 5-Carboxymethyl-2-hydroxymuconate → 5-Carboxy-2-oxohept-3-enedioate | cytosol | 5.3.3.10 | - | -
OPTCCL: 5 carboxy 2 oxohept 3 enedioate decarboxylation | 5-Carboxy-2-oxohept-3-enedioate + H+ → 2-Hydroxyhepta-2-4-dienedioate + CO2 | cytosol | - | NODE_1_length_1559792_cov_424_645268_9 | -